One subsystem of AGORA2 Bacteroides dorei DSM 17855, a genome-scale metabolic model of Bacteroides dorei DSM 17855, version 2.01: 5 reactions and 10 genes.

reaction | equation | compartment | EC | gene rule | PMID
Arogenate dehydrogenase (NAD+) | L-Arogenate + Nicotinamide adenine dinucleotide <=> Carbon dioxide + Nicotinamide adenine dinucleotide - reduced + L-tyrosine | cytosol | 1.3.1.43 | 483217.6.3271_24.peg | -
2-iminoacetate synthase | S-Adenosyl-L-methionine + Nicotinamide adenine dinucleotide phosphate - reduced + L-tyrosine <=> 5-Deoxyadenosine + proton + Iminoglycine + L-methionine + Nicotinamide adenine dinucleotide phosphate + p-Cresol | cytosol | - | 483217.6.2162.peg or 483217.6.79.peg | -
Tyrosine Transaminase | 2-Oxoglutarate + L-tyrosine <=> 3-(4-hydroxyphenyl)pyruvate + L-glutamate | cytosol | 2.6.1.1, 2.6.1.5, 2.6.1.57, 2.6.1.9 | 483217.6.3273_16_21.peg or 483217.6.3273_16_21.peg or 483217.6.3426_21.peg or 483217.6.3507_20.peg or 483217.6.417_21.peg or 483217.6.600_21.peg or 483217.6.741_21.peg | -
prephenate dehydrogenase | Nicotinamide adenine dinucleotide + Prephenate => 3-(4-hydroxyphenyl)pyruvate + Carbon dioxide + Nicotinamide adenine dinucleotide - reduced | cytosol | 1.3.1.12 | 483217.6.3271_24.peg | -
PrephenateNADP+ oxidoreductase(decarboxylating) | Nicotinamide adenine dinucleotide phosphate + Prephenate => 3-(4-hydroxyphenyl)pyruvate + Carbon dioxide + Nicotinamide adenine dinucleotide phosphate - reduced | cytosol | 1.3.1.13 | 483217.6.peg.3271 | -

Subsystem: Tyrosine metabolism